Reactions with no subsystem in an organism or community that the file does not name
Subsystem of MEint1363_SEED_model (celawson87/reverseEcology), a genome-scale metabolic model of an organism or community that the file does not name. It holds 108 reactions and 92 genes.

reaction | equation | compartment | EC | gene rule | PMID
rxn10215_c0: anteisoheptadecanoyl-1-acylglycerol-3-phosphate O-acyltransferase | 1-anteisoheptadecanoyl-sn-glycerol 3-phosphate + fa12coa => 1,2-dianteisoheptadecanoyl-sn-glycerol 3-phosphate + CoA | cytosol_0 | 2.3.1.51 | MEint1363_CDS_447 or MEint1363_CDS_463 or MEint1363_CDS_551 | -
rxn10221_c0: anteisoheptadecanoyl-phosphatidate cytidylyltransferase | 1,2-dianteisoheptadecanoyl-sn-glycerol 3-phosphate + CTP <=> CDP-1,2-dianteisoheptadecanoylglycerol + PPi | cytosol_0 | 2.7.7.41 | MEint1363_CDS_560 | -
rxn10260_c0: anteisoheptadecanoyl-CDPdiacylglycerol:sn-glycerol-3-phosphate 3-phosphatidyltransferase | CDP-1,2-dianteisoheptadecanoylglycerol + Glycerol-3-phosphate <=> Dianteisoheptadecanoylphosphatidylglycerophosphate + CMP | cytosol_0 | 2.7.8.5 | MEint1363_CDS_834 or MEint1363_CDS_540 | -
rxn12636_c0: aminopeptidase | H+ + H2O + met-L-ala-L <=> L-Methionine + L-Alanine | cytosol_0 | - | (MEint1363_CDS_438 or MEint1363_CDS_41) or MEint1363_CDS_123 | -
rxn12644_c0: aminopeptidase | H2O + ala-L-Thr-L <=> L-Threonine + L-Alanine | cytosol_0 | - | MEint1363_CDS_123 or (MEint1363_CDS_438 or MEint1363_CDS_41) | -
rxn12640_c0: aminopeptidase | H2O + ala-L-glu-L <=> L-Glutamate + L-Alanine | cytosol_0 | - | MEint1363_CDS_123 or (MEint1363_CDS_438 or MEint1363_CDS_41) | -
rxn12634_c0: aminopeptidase | H2O + gly-glu-L <=> L-Glutamate + Glycine | cytosol_0 | - | MEint1363_CDS_123 or (MEint1363_CDS_438 or MEint1363_CDS_41) | -
rxn01210_c0: 10-Formyltetrahydrofolate:L-glutamate ligase (ADP-forming) | 10-Formyltetrahydrofolate + ATP + L-Glutamate => H+ + Phosphate + ADP + 10-Formyl-THF-L-glutamate | cytosol_0 | 6.3.2.17 | MEint1363_CDS_211 and MEint1363_CDS_211 | -
biomass0: GramNegativeBiomass auto biomass | 0.010648 Dianteisoheptadecanoylphosphatidylglycerol + 0.00309647 FAD + 0.00309647 2-Demethylmenaquinone 8 + 0.241799 L-Isoleucine + 0.50987 Glycine + 0.010648 Diisoheptadecanoylphosphatidylethanolamine + 0.00309647 NADP + 0.427934 L-Alanine + Protein biosynthesis + 0.0761465 L-Cysteine + 0.010648 Diisoheptadecanoylphosphatidylglycerol + 0.00309647 Zn2+ + 0.0250106 core oligosaccharide lipid A + 35.5403 H2O + 0.127801 L-Methionine + 0.154519 L-Phenylalanine + 0.014463 dGTP + 0.0250106 Peptidoglycan polymer (n subunits) + 0.120677 L-Tyrosine + 0.00309647 CoA + 0.010648 Dianteisoheptadecanoylphosphatidylethanolamine + 0.00309647 Siroheme + 0.135407 GTP + 0.00309647 Cl- + 0.00309647 5-Methyltetrahydrofolate + 0.184355 L-Proline + 0.0908319 UTP + 0.00309647 Tetrahydrofolate + 0.00309647 Cu2+ + 0.352233 L-Valine + 0.010648 Stearoylcardiolipin (B. subtilis) + 0.00309647 10-Formyltetrahydrofolate + 0.375389 L-Leucine + 0.00309647 Spermidine + 0.00309647 Mn2+ + 0.00309647 Mg + 0.200831 L-Aspartate + 0.211073 L-Threonine + 0.285438 L-Lysine + 0.00309647 Putrescine + 0.00309647 Sulfate + 0.010648 Phosphatidylglycerol dioctadecanoyl + 0.010648 Isoheptadecanoylcardiolipin (B. subtilis) + 0.0792636 L-Histidine + 0.0472019 L-Tryptophan + RNA transcription + 0.00309647 TPP + 0.200831 L-Asparagine + 0.0250106 Bactoprenyl diphosphate + 0.179456 L-Serine + 0.219088 L-Glutamine + DNA replication + 0.00309647 Riboflavin + 0.00309647 Ca2+ + 0.014463 dCTP + 0.00309647 Fe2+ + 0.010648 Anteisoheptadecanoylcardiolipin (B. subtilis) + 0.00309647 GSH + 0.00309647 Pyridoxal phosphate + 0.00309647 NAD + 0.00309647 Calomide + 0.00309647 Menaquinone 8 + 0.0175799 TTP + 0.00309647 Co2+ + 0.00309647 K+ + 0.0175799 dATP + 0.00309647 Ubiquinone-8 + 40.1102 ATP + 0.00309647 fe3 + 0.00309647 ACP + 0.00309647 S-Adenosyl-L-methionine + 0.0841036 CTP + 0.010648 phosphatidylethanolamine dioctadecanoyl + 0.246697 L-Arginine + 0.00309647 Heme + 0.219088 L-Glutamate => 40 ADP + 0.0250106 Peptidoglycan polymer (n-1 subunits) + 0.00309647 Dimethylbenzimidazole + 40 H+ + 0.00309647 Cobinamide + 0.00309647 apo-ACP + Biomass + 0.484604 PPi + 39.9969 Phosphate | cytosol_0 | - | - | -
rxn10195_c0: Teichoic acid (glucose substituted) export | Peptidoglycan polymer (n-1 subunits) + Prenol-45n teichoic acid-glucose substituted <=> glycerol teichoic acid (n=45), linked, glucose substituted + Undecaprenylphosphate | cytosol_0 | 3.6.3.40 | MEint1363_CDS_48 and unknown gene | -
rxn10194_c0: Teichoic acid (unsubstituted) export | Peptidoglycan polymer (n-1 subunits) + Prenol-45n teichoic acid <=> glycerol teichoic acid (n=45), linked, unsubstituted + Undecaprenylphosphate | cytosol_0 | 3.6.3.40 | MEint1363_CDS_48 and unknown gene | -
rxn10196_c0: Teichoic acid (D-alanine substituted) export | Peptidoglycan polymer (n-1 subunits) + Prenol-45n teichoic acid-alanine substituted <=> glycerol teichoic acid (n=45), linked, D-ala substituted + Undecaprenylphosphate | cytosol_0 | 3.6.3.40 | MEint1363_CDS_48 and unknown gene | -
rxn12637_c0: aminopeptidase | gly-asp-L + H2O <=> L-Aspartate + Glycine | cytosol_0 | 3.4.13.18 | MEint1363_CDS_123 or (MEint1363_CDS_438 or MEint1363_CDS_41) | -
rxn12844_c0: Gly-Cys aminopeptidase | Gly-Cys + H2O <=> L-Cysteine + Glycine | cytosol_0 | 3.4.11.2 | MEint1363_CDS_123 or (MEint1363_CDS_438 or MEint1363_CDS_41) | -
rxn12645_c0: aminopeptidase | gly-asn-L + H2O <=> L-Asparagine + Glycine | cytosol_0 | - | MEint1363_CDS_123 or (MEint1363_CDS_438 or MEint1363_CDS_41) | -
rxn12845_c0: Gly-Leu aminopeptidase | Gly-Leu + H2O <=> L-Leucine + Glycine | cytosol_0 | 3.4.11.2 | MEint1363_CDS_123 or (MEint1363_CDS_438 or MEint1363_CDS_41) | -
rxn12641_c0: aminopeptidase | H2O + L-alanylglycine <=> L-Alanine + Glycine | cytosol_0 | 3.4.13.18 | MEint1363_CDS_123 or (MEint1363_CDS_438 or MEint1363_CDS_41) | -
rxn12646_c0: aminopeptidase | H2O + Gly-Gln <=> L-Glutamine + Glycine | cytosol_0 | 3.4.13.18 | MEint1363_CDS_123 or (MEint1363_CDS_438 or MEint1363_CDS_41) | -
rxn12846_c0: Gly-Phe aminopeptidase | Gly-Phe + H2O <=> L-Phenylalanine + Glycine | cytosol_0 | 3.4.11.2 | MEint1363_CDS_123 or (MEint1363_CDS_438 or MEint1363_CDS_41) | -
rxn12847_c0: Gly-Try aminopeptidase | H2O + Gly-Tyr <=> L-Tyrosine + Glycine | cytosol_0 | 3.4.11.2 | MEint1363_CDS_123 or (MEint1363_CDS_438 or MEint1363_CDS_41) | -
rxn12635_c0: aminopeptidase | Gly-Met + H2O <=> L-Methionine + Glycine | cytosol_0 | 3.4.13.18 | MEint1363_CDS_123 or (MEint1363_CDS_438 or MEint1363_CDS_41) | -
rxn09310_c0: thiazole phosphate synthesis | ATP + 1-deoxy-D-xylulose5-phosphate + L-Tyrosine + L-Cysteine => 4-Hydroxy-benzylalcohol + AMP + 4-Methyl-5--2-phosphoethyl-thiazole + L-Alanine + H2O + CO2 + PPi | cytosol_0 | - | MEint1363_CDS_26 and unknown gene and MEint1363_CDS_431 and unknown genes | -
rxn12633_c0: aminopeptidase | H2O + ala-L-asp-L <=> L-Aspartate + L-Alanine | cytosol_0 | 3.4.13.18 | MEint1363_CDS_123 or (MEint1363_CDS_438 or MEint1363_CDS_41) | -
rxn12642_c0: aminopeptidase | H2O + Ala-His <=> L-Histidine + L-Alanine | cytosol_0 | 3.4.13.18 | MEint1363_CDS_123 or (MEint1363_CDS_438 or MEint1363_CDS_41) | -
rxn12639_c0: aminopeptidase | H2O + Ala-Gln <=> L-Glutamine + L-Alanine | cytosol_0 | 3.4.13.18 | MEint1363_CDS_123 or (MEint1363_CDS_438 or MEint1363_CDS_41) | -
rxn01923_c0: 2-Methylpropanoyl-CoA:oxygen 2,3-oxidoreductase | 2 Isobutyryl-CoA + O2 => 2 Methacrylyl-CoA + 2 H2O | cytosol_0 | 1.3.99.2 | MEint1363_CDS_584 | -
rxn05734_c0: aldehyde dehydrogenase (glyoxylate, NAD) | H2O + Glyoxalate + NAD <=> 2 H+ + Oxalate + NADH | cytosol_0 | - | MEint1363_CDS_72 or MEint1363_CDS_359 or MEint1363_CDS_73 or MEint1363_CDS_64 or MEint1363_CDS_63 | -
rxn05229_c0: NCAIR synthetase and NCAIR mutase | ATP + AIR + H2CO3 => 5'-Phosphoribosyl-4-carboxy-5-aminoimidazole + H+ + Phosphate + ADP | cytosol_0 | - | unknown gene and MEint1363_CDS_54 | -
rxn10219_c0: isohexadecanoyl-1-acylglycerol-3-phosphate O-acyltransferase | 1-isohexadecanoyl-sn-glycerol 3-phosphate + fa6coa => 1,2-diisohexadecanoyl-sn-glycerol 3-phosphate + CoA | cytosol_0 | 2.3.1.51 | MEint1363_CDS_447 or MEint1363_CDS_463 or MEint1363_CDS_551 | -
rxn10225_c0: isohexadecanoyl-phosphatidate cytidylyltransferase | 1,2-diisohexadecanoyl-sn-glycerol 3-phosphate + CTP <=> CDP-1,2-diisohexadecanoylglycerol + PPi | cytosol_0 | 2.7.7.41 | MEint1363_CDS_560 | -
rxn10264_c0: isohexadecanoyl-CDPdiacylglycerol:sn-glycerol-3-phosphate 3-phosphatidyltransferase | CDP-1,2-diisohexadecanoylglycerol + Glycerol-3-phosphate <=> Diisohexadecanoylphosphatidylglycerophosphate + CMP | cytosol_0 | 2.7.8.5 | MEint1363_CDS_834 or MEint1363_CDS_540 | -
rxn05733_c0: cysteine synthase (Thiosulfate) | H2S2O3 + trdrd + O-Acetyl-L-serine => trdox + L-Cysteine + Sulfite + Acetate | cytosol_0 | 2.5.1.47 | MEint1363_CDS_848 | -
rxn10308_c0: myristoyl-lipoteichoic acid synthesis (n=24), linked, N-acetylglucosamine substituted | Myristoyllipoteichoic acid (n=24), linked, unsubstituted + 24 UDP-N-acetylglucosamine <=> 24 UDP + Myristoyllipoteichoic acid (n=24), linked, N-acetyl-D-glucosamine | cytosol_0 | 2.7.8.- | MEint1363_CDS_915 or MEint1363_CDS_140 | -
rxn03409_c0: Undecaprenyl-diphospho-N-acetylmuramoyl-(N-acetylglucosamine)- | ATP + NH3 + Undecaprenyl-diphospho-N-acetylmuramoyl--N-acetylglucosamine-L-ala-D-glu-meso-2-6-diaminopimeloyl-D-ala-D-ala => H+ + Phosphate + Undecaprenyl-diphospho-N-acetylmuramoyl-(N-acetylglucosamine)-L-alanyl-D-glutaminyl-meso-2,6-diaminopimeloyl-D-alanyl-D-alanine + ADP | cytosol_0 | 6.3.1.2 | MEint1363_CDS_451 or MEint1363_CDS_746 | -
rxn13782_c0: Protein biosynthesis | => Protein biosynthesis | cytosol_0 | - | unknown genes and (MEint1363_CDS_242 or MEint1363_CDS_23) and unknown genes and (MEint1363_CDS_145 or MEint1363_CDS_910) and MEint1363_CDS_837 and MEint1363_CDS_84 and unknown genes and MEint1363_CDS_221 and unknown gene and MEint1363_CDS_564 and MEint1363_CDS_849 and unknown gene and MEint1363_CDS_327 and unknown genes and MEint1363_CDS_228 and unknown genes and MEint1363_CDS_333 and MEint1363_CDS_817 and MEint1363_CDS_790 and unknown genes and MEint1363_CDS_334 and unknown genes and MEint1363_CDS_627 and unknown gene and (MEint1363_CDS_577 or MEint1363_CDS_181) and unknown genes and MEint1363_CDS_229 and unknown gene and MEint1363_CDS_818 and MEint1363_CDS_815 and MEint1363_CDS_729 and MEint1363_CDS_227 and MEint1363_CDS_210 and unknown gene and MEint1363_CDS_527 and unknown genes and (MEint1363_CDS_742 or MEint1363_CDS_844) and unknown gene and MEint1363_CDS_328 and unknown genes and (MEint1363_CDS_151 or MEint1363_CDS_903) and unknown genes and MEint1363_CDS_330 and MEint1363_CDS_222 | -
rxn10311_c0: anteisoheptadecanoyl-lipoteichoic acid synthesis (n=24), linked, N-acetylglucosamine substituted | 24 UDP-N-acetylglucosamine + Anteisoheptadecanoyllipoteichoic acid (n=24), linked, unsubstituted <=> 24 UDP + Anteisoheptadecanoyllipoteichoic acid (n=24), linked, N-acetyl-D-glucosamine | cytosol_0 | 2.7.8.- | MEint1363_CDS_915 or MEint1363_CDS_140 | -
rxn13783_c0: DNA replication | => DNA replication | cytosol_0 | - | unknown gene and MEint1363_CDS_106 and MEint1363_CDS_277 and unknown genes and MEint1363_CDS_845 and (MEint1363_CDS_672 or MEint1363_CDS_623) and unknown genes and MEint1363_CDS_96 and unknown gene and MEint1363_CDS_792 and unknown gene and MEint1363_CDS_855 and unknown gene | -
rxn08089_c0: 1-octadec-7-enoyl-sn-glycerol 3-phosphate O-acyltransferase (n-C18:1) | 1-octadec-11-enoyl-sn-glycerol 3-phosphate + Octadecenoyl-ACP => ACP + 1,2-dioctadec-11-enoyl-sn-glycerol 3-phosphate | cytosol_0 | 2.3.1.51 | MEint1363_CDS_447 or MEint1363_CDS_463 or MEint1363_CDS_551 | -
rxn08312_c0: CDP-diacylglycerol synthetase (n-C18:1) | 1,2-dioctadec-11-enoyl-sn-glycerol 3-phosphate + CTP <=> CDP-1,2-dioctadec-11-enoylglycerol + PPi | cytosol_0 | 2.7.7.41 | MEint1363_CDS_560 | -
rxn09114_c0: Phosphatidylglycerol synthase (n-C18:1) | CDP-1,2-dioctadec-11-enoylglycerol + Glycerol-3-phosphate <=> Phosphatidylglycerophosphate dioctadec-11-enoyl + CMP | cytosol_0 | 2.7.8.5 | MEint1363_CDS_834 or MEint1363_CDS_540 | -
rxn10212_c0: myristoyl-1-acylglycerol-3-phosphate O-acyltransferase | 1-tetradecanoyl-sn-glycerol 3-phosphate + Myristoyl-CoA => 1,2-ditetradecanoyl-sn-glycerol 3-phosphate + CoA | cytosol_0 | 2.3.1.51 | MEint1363_CDS_447 or MEint1363_CDS_463 or MEint1363_CDS_551 | -
rxn08307_c0: CDP-diacylglycerol synthetase (n-C14:0) | 1,2-ditetradecanoyl-sn-glycerol 3-phosphate + CTP <=> CDP-1,2-ditetradecanoylglycerol + PPi | cytosol_0 | 2.7.7.41 | MEint1363_CDS_560 | -
rxn09109_c0: Phosphatidylglycerol synthase (n-C14:0) | CDP-1,2-ditetradecanoylglycerol + Glycerol-3-phosphate <=> Phosphatidylglycerophosphate ditetradecanoyl + CMP | cytosol_0 | 2.7.8.5 | MEint1363_CDS_834 or MEint1363_CDS_540 | -
rxn08083_c0: 1-tetradecanoyl-sn-glycerol 3-phosphate O-acyltransferase (n-C12:0) | 1-dodecanoyl-sn-glycerol 3-phosphate + Dodecanoyl-ACP => 1,2-didodecanoyl-sn-glycerol 3-phosphate + ACP | cytosol_0 | 2.3.1.51 | MEint1363_CDS_447 or MEint1363_CDS_463 or MEint1363_CDS_551 | -
rxn08306_c0: CDP-diacylglycerol synthetase (n-C12:0) | 1,2-didodecanoyl-sn-glycerol 3-phosphate + CTP <=> PPi + CDP-1,2-didodecanoylglycerol | cytosol_0 | 2.7.7.41 | MEint1363_CDS_560 | -
rxn09108_c0: Phosphatidylglycerol synthase (n-C12:0) | Glycerol-3-phosphate + CDP-1,2-didodecanoylglycerol <=> Phosphatidylglycerophosphate didodecanoyl + CMP | cytosol_0 | 2.7.8.5 | MEint1363_CDS_834 or MEint1363_CDS_540 | -
rxn08669_c0: Glycerophosphodiester phosphodiesterase (Glycerophosphoglycerol) | H2O + Glycerophosphoglycerol => Glycerol-3-phosphate + Glycerol | cytosol_0 | 3.1.4.46 | MEint1363_CDS_99 | -
rxn10259_c0: isoheptadecanoyl-CDPdiacylglycerol:sn-glycerol-3-phosphate 3-phosphatidyltransferase | CDP-1,2-diisoheptadecanoylglycerol + Glycerol-3-phosphate <=> Diisoheptadecanoylphosphatidylglycerophosphate + CMP | cytosol_0 | 2.7.8.5 | MEint1363_CDS_834 or MEint1363_CDS_540 | -
rxn09111_c0: Phosphatidylglycerol synthase (n-C16:0) | Glycerol-3-phosphate + CDP-1,2-dihexadecanoylglycerol <=> Phosphatidylglycerophosphate dihexadecanoyl + CMP | cytosol_0 | 2.7.8.5 | MEint1363_CDS_834 or MEint1363_CDS_540 | -
rxn10263_c0: anteisopentadecanoyl-CDPdiacylglycerol:sn-glycerol-3-phosphate 3-phosphatidyltransferase | Glycerol-3-phosphate + CDP-1,2-dianteisopentadecanoylglycerol <=> Dianteisopentadecanoylphosphatidylglycerophosphate + CMP | cytosol_0 | 2.7.8.5 | MEint1363_CDS_834 or MEint1363_CDS_540 | -
rxn09110_c0: Phosphatidylglycerol synthase (n-C14:1) | Glycerol-3-phosphate + CDP-1,2-ditetradec-7-enoylglycerol <=> Phosphatidylglycerophosphate ditetradec-7-enoyl + CMP | cytosol_0 | 2.7.8.5 | MEint1363_CDS_834 or MEint1363_CDS_540 | -
rxn09113_c0: Phosphatidylglycerol synthase (n-C18:0) | CDP-1,2-dioctadecanoylglycerol + Glycerol-3-phosphate <=> Phosphatidylglycerophosphate dioctadecanoyl + CMP | cytosol_0 | 2.7.8.5 | MEint1363_CDS_834 or MEint1363_CDS_540 | -
rxn10261_c0: isotetradecanoyl-CDPdiacylglycerol:sn-glycerol-3-phosphate 3-phosphatidyltransferase | Glycerol-3-phosphate + CDP-1,2-diisotetradecanoylglycerol <=> Diisotetradecanoylphosphatidylglycerophosphate + CMP | cytosol_0 | 2.7.8.5 | MEint1363_CDS_834 or MEint1363_CDS_540 | -
rxn09112_c0: Phosphatidylglycerol synthase (n-C16:1) | Glycerol-3-phosphate + CDP-1,2-dihexadec-9-enoylglycerol <=> Phosphatidylglycerophosphate dihexadec-9-enoyl + CMP | cytosol_0 | 2.7.8.5 | MEint1363_CDS_834 or MEint1363_CDS_540 | -
rxn10262_c0: isopentadecanoyl-CDPdiacylglycerol:sn-glycerol-3-phosphate 3-phosphatidyltransferase | Glycerol-3-phosphate + CDP-1,2-diisopentadecanoylglycerol <=> Diisopentadecanoylphosphatidylglycerophosphate + CMP | cytosol_0 | 2.7.8.5 | MEint1363_CDS_834 or MEint1363_CDS_540 | -
rxn10214_c0: isoheptadecanoyl-1-acylglycerol-3-phosphate O-acyltransferase | fa11coa + 1-isoheptadecanoyl-sn-glycerol 3-phosphate => 1,2-diisoheptadecanoyl-sn-glycerol 3-phosphate + CoA | cytosol_0 | 2.3.1.51 | MEint1363_CDS_447 or MEint1363_CDS_463 or MEint1363_CDS_551 | -
rxn10220_c0: isoheptadecanoyl-phosphatidate cytidylyltransferase | 1,2-diisoheptadecanoyl-sn-glycerol 3-phosphate + CTP <=> CDP-1,2-diisoheptadecanoylglycerol + PPi | cytosol_0 | 2.7.7.41 | MEint1363_CDS_560 | -
rxn02187_c0: 2-Acetolactate methylmutase | ALCTT <=> 2-Oxo-3-hydroxyisovalerate | cytosol_0 | 5.4.99.3 | MEint1363_CDS_234 | -
rxn10211_c0: palmitoyl-1-acylglycerol-3-phosphate O-acyltransferase | Palmitoyl-CoA + 1-hexadecanoyl-sn-glycerol 3-phosphate => 1,2-dihexadecanoyl-sn-glycerol 3-phosphate + CoA | cytosol_0 | 2.3.1.51 | MEint1363_CDS_447 or MEint1363_CDS_463 or MEint1363_CDS_551 | -
rxn08309_c0: CDP-diacylglycerol synthetase (n-C16:0) | 1,2-dihexadecanoyl-sn-glycerol 3-phosphate + CTP <=> PPi + CDP-1,2-dihexadecanoylglycerol | cytosol_0 | 2.7.7.41 | MEint1363_CDS_560 | -
rxn10315_c0: isohexadecanoyl-lipoteichoic acid synthesis (n=24), linked, N-acetylglucosamine substituted | Isohexadecanoyllipoteichoic acid (n=24), linked, unsubstituted + 24 UDP-N-acetylglucosamine <=> 24 UDP + Isohexadecanoyllipoteichoic acid (n=24), linked, N-acetyl-D-glucosamine | cytosol_0 | 2.7.8.- | MEint1363_CDS_915 or MEint1363_CDS_140 | -
rxn10309_c0: stearoyl-lipoteichoic acid synthesis (n=24), linked, N-acetylglucosamine substituted | Stearoyllipoteichoic acid (n=24), linked, unsubstituted + 24 UDP-N-acetylglucosamine <=> 24 UDP + Stearoyllipoteichoic acid (n=24), linked, N-acetyl-D-glucosamine | cytosol_0 | 2.7.8.- | MEint1363_CDS_915 or MEint1363_CDS_140 | -
rxn10218_c0: anteisopentadecanoyl-1-acylglycerol-3-phosphate O-acyltransferase | fa4coa + 1-anteisopentadecanoyl-sn-glycerol 3-phosphate => 1,2-dianteisopentadecanoyl-sn-glycerol 3-phosphate + CoA | cytosol_0 | 2.3.1.51 | MEint1363_CDS_447 or MEint1363_CDS_463 or MEint1363_CDS_551 | -
rxn10224_c0: anteisopentadecanoyl-phosphatidate cytidylyltransferase | 1,2-dianteisopentadecanoyl-sn-glycerol 3-phosphate + CTP <=> PPi + CDP-1,2-dianteisopentadecanoylglycerol | cytosol_0 | 2.7.7.41 | MEint1363_CDS_560 | -
rxn01241_c0: Dihydrolipoamide:NAD+ oxidoreductase | Dihydrolipoamide + NAD <=> Lipoamide + H+ + NADH | cytosol_0 | 1.8.1.4 | MEint1363_CDS_439 | -
rxn09296_c0: hydrogen peroxide reductase (thioredoxin) | trdrd + H2O2 => trdox + 2 H2O | cytosol_0 | 1.11.1.- | MEint1363_CDS_927 or MEint1363_CDS_700 | -
rxn13784_c0: RNA transcription | => RNA transcription | cytosol_0 | - | unknown genes and MEint1363_CDS_329 and unknown genes and MEint1363_CDS_521 | -
rxn08086_c0: 1-hexadecanoyl-sn-glycerol 3-phosphate O-acyltransferase (n-C16:0) | 1-hexadecanoyl-sn-glycerol 3-phosphate + Palmitoyl-ACP => ACP + 1,2-dihexadecanoyl-sn-glycerol 3-phosphate | cytosol_0 | 2.3.1.51 | MEint1363_CDS_447 or MEint1363_CDS_463 or MEint1363_CDS_551 | -
rxn00973_c0: citrate hydro-lyase | Citrate <=> Isocitrate | cytosol_0 | 4.2.1.3 | unknown genes and MEint1363_CDS_173 | -
rxn00223_c0: xylose isomerase | D-Glucose <=> D-Fructose | cytosol_0 | 5.3.1.5 | MEint1363_CDS_899 or MEint1363_CDS_155 | -
rxn10217_c0: isopentadecanoyl-1-acylglycerol-3-phosphate O-acyltransferase | 1-isopentadecanoyl-sn-glycerol 3-phosphate + fa3coa => 1,2-diisopentadecanoyl-sn-glycerol 3-phosphate + CoA | cytosol_0 | 2.3.1.51 | MEint1363_CDS_447 or MEint1363_CDS_463 or MEint1363_CDS_551 | -
rxn10223_c0: isopentadecanoyl-phosphatidate cytidylyltransferase | 1,2-diisopentadecanoyl-sn-glycerol 3-phosphate + CTP <=> PPi + CDP-1,2-diisopentadecanoylglycerol | cytosol_0 | 2.7.7.41 | MEint1363_CDS_560 | -
rxn05293_c0: MECDPDH | H+ + 2-C-methyl-D-erythritol2-4-cyclodiphosphate + NADH => H2O + NAD + 1-Hydroxy-2-methyl-2-butenyl 4-diphosphate | cytosol_0 | - | MEint1363_CDS_517 | -
rxn09562_c0: guanylate kinase (GMP:dATP) | GMP + dATP <=> dADP + GDP | cytosol_0 | 2.7.4.8 | MEint1363_CDS_796 | -
rxn10307_c0: palmitoyl-lipoteichoic acid synthesis (n=24), linked, N-acetylglucosamine substituted | Palmitoyllipoteichoic acid (n=24), linked, unsubstituted + 24 UDP-N-acetylglucosamine <=> 24 UDP + Palmitoyllipoteichoic acid (n=24), linked, N-acetyl-D-glucosamine | cytosol_0 | 2.7.8.- | MEint1363_CDS_915 or MEint1363_CDS_140 | -
rxn08087_c0: 1-hexadec-7-enoyl-sn-glycerol 3-phosphate O-acyltransferase (n-C16:1) | Hexadecenoyl-ACP + 1-hexadec-9-enoyl-sn-glycerol 3-phosphate => ACP + 1,2-dihexadec-9-enoyl-sn-glycerol 3-phosphate | cytosol_0 | 2.3.1.51 | MEint1363_CDS_447 or MEint1363_CDS_463 or MEint1363_CDS_551 | -
rxn08310_c0: CDP-diacylglycerol synthetase (n-C16:1) | 1,2-dihexadec-9-enoyl-sn-glycerol 3-phosphate + CTP <=> PPi + CDP-1,2-dihexadec-9-enoylglycerol | cytosol_0 | 2.7.7.41 | MEint1363_CDS_560 | -
rxn10312_c0: isotetradecanoyl-lipoteichoic acid synthesis (n=24), linked, N-acetylglucosamine substituted | Isotetradecanoyllipoteichoic acid (n=24), linked, unsubstituted + 24 UDP-N-acetylglucosamine <=> 24 UDP + Isotetradecanoyllipoteichoic acid (n=24), linked, N-acetyl-D-glucosamine | cytosol_0 | 2.7.8.- | MEint1363_CDS_915 or MEint1363_CDS_140 | -
rxn00609_c0: 1L-myo-Inositol-1-phosphate lyase (isomerizing) | Inositol 1-phosphate <=> D-glucose-6-phosphate | cytosol_0 | 5.5.1.4 | MEint1363_CDS_458 | -
rxn00558_c0: D-Glucose-6-phosphate ketol-isomerase | D-glucose-6-phosphate <=> D-fructose-6-phosphate | cytosol_0 | 5.3.1.9 | MEint1363_CDS_394 | -
rxn08088_c0: 1-octadecanoyl-sn-glycerol 3-phosphate O-acyltransferase (n-C18:0) | Octadecanoyl-ACP + 1-octadecanoyl-sn-glycerol 3-phosphate => ACP + 1,2-dioctadecanoyl-sn-glycerol 3-phosphate | cytosol_0 | 2.3.1.51 | MEint1363_CDS_447 or MEint1363_CDS_463 or MEint1363_CDS_551 | -
rxn08311_c0: CDP-diacylglycerol synthetase (n-C18:0) | 1,2-dioctadecanoyl-sn-glycerol 3-phosphate + CTP <=> CDP-1,2-dioctadecanoylglycerol + PPi | cytosol_0 | 2.7.7.41 | MEint1363_CDS_560 | -
rxn10310_c0: isoheptadecanoyl-lipoteichoic acid synthesis (n=24), linked, N-acetylglucosamine substituted | Isoheptadecanoyllipoteichoic acid (n=24), linked, unsubstituted + 24 UDP-N-acetylglucosamine <=> Isoheptadecanoyllipoteichoic acid (n=24), linked, N-acetyl-D-glucosamine + 24 UDP | cytosol_0 | 2.7.8.- | MEint1363_CDS_915 or MEint1363_CDS_140 | -
rxn03406_c0: Undecaprenyl-diphospho-N-acetylmuramoyl-(N-acetylglucosamine)- | ATP + NH3 + Undecaprenyl-diphospho-N-acetylmuramoyl-(N-acetylglucosamine)-L-alanyl-D-glutamyl-L-lysyl-D-alanyl-D-alanine => H+ + Phosphate + Undecaprenyl-diphospho-N-acetylmuramoyl-(N-acetylglucosamine)-L-alanyl-D-glutaminyl-L-lysyl-D-alanyl-D-alanine + ADP | cytosol_0 | 6.3.1.2 | MEint1363_CDS_451 or MEint1363_CDS_746 | -
rxn01480_c0: 3-Hydroxy-2-methylpropanoate:NAD+ oxidoreductase | 3-Hydroxyisobutyrate + NAD <=> H+ + 3-Oxo-2-methylpropanoate + NADH | cytosol_0 | 1.1.1.35 | MEint1363_CDS_174 | -
rxn00671_c0: 2-Methyl-3-oxopropanoate:NAD+ oxidoreductase (CoA-propanoylating) | 3-Oxo-2-methylpropanoate + NAD + CoA <=> Propionyl-CoA + CO2 + NADH | cytosol_0 | 1.2.1.27 | MEint1363_CDS_692 | -
rxn05735_c0: aldehyde dehydrogenase (aminoacetaldehyde, NAD) | H2O + NAD + Aminoacetaldehyde => 2 H+ + NADH + Glycine | cytosol_0 | - | MEint1363_CDS_72 or MEint1363_CDS_359 or MEint1363_CDS_73 or MEint1363_CDS_64 or MEint1363_CDS_63 | -
rxn12638_c0: aminopeptidase | gly-pro-L + H2O => H+ + L-Proline + Glycine | cytosol_0 | - | MEint1363_CDS_123 or (MEint1363_CDS_438 or MEint1363_CDS_41) | -
rxn12643_c0: aminopeptidase | H2O + Ala-Leu => L-Leucine + L-Alanine | cytosol_0 | 3.4.13.18 | MEint1363_CDS_123 or (MEint1363_CDS_438 or MEint1363_CDS_41) | -
rxn08085_c0: 1-tetradec-7-enoyl-sn-glycerol 3-phosphate O-acyltransferase (n-C14:1) | Tetradecenoyl-ACP + 1-tetradec-7-enoyl-sn-glycerol 3-phosphate => ACP + 1,2-ditetradec-7-enoyl-sn-glycerol 3-phosphate | cytosol_0 | 2.3.1.51 | MEint1363_CDS_447 or MEint1363_CDS_463 or MEint1363_CDS_551 | -
rxn08308_c0: CDP-diacylglycerol synthetase (n-C14:1) | 1,2-ditetradec-7-enoyl-sn-glycerol 3-phosphate + CTP <=> PPi + CDP-1,2-ditetradec-7-enoylglycerol | cytosol_0 | 2.7.7.41 | MEint1363_CDS_560 | -
rxn10314_c0: anteisopentadecanoyl-lipoteichoic acid synthesis (n=24), linked, N-acetylglucosamine substituted | Anteisopentadecanoyllipoteichoic acid (n=24), linked, unsubstituted + 24 UDP-N-acetylglucosamine <=> 24 UDP + Anteisopentadecanoyllipoteichoic acid (n=24), linked, N-acetyl-D-glucosamine | cytosol_0 | 2.7.8.- | MEint1363_CDS_915 or MEint1363_CDS_140 | -
rxn10216_c0: isotetradecanoyl-1-acylglycerol-3-phosphate O-acyltransferase | 1-isotetradecanoyl-sn-glycerol 3-phosphate + fa1coa => CoA + 1,2-diisotetradecanoyl-sn-glycerol 3-phosphate | cytosol_0 | 2.3.1.51 | MEint1363_CDS_447 or MEint1363_CDS_463 or MEint1363_CDS_551 | -
rxn10222_c0: isotetradecanoyl-phosphatidate cytidylyltransferase | 1,2-diisotetradecanoyl-sn-glycerol 3-phosphate + CTP <=> CDP-1,2-diisotetradecanoylglycerol + PPi | cytosol_0 | 2.7.7.41 | MEint1363_CDS_560 | -
rxn08084_c0: 1-tetradecanoyl-sn-glycerol 3-phosphate O-acyltransferase (n-C14:0) | 1-tetradecanoyl-sn-glycerol 3-phosphate + Myristoyl-ACP => 1,2-ditetradecanoyl-sn-glycerol 3-phosphate + ACP | cytosol_0 | 2.3.1.51 | MEint1363_CDS_447 or MEint1363_CDS_463 or MEint1363_CDS_551 | -
rxn10213_c0: stearoyl-1-acylglycerol-3-phosphate O-acyltransferase | 1-octadecanoyl-sn-glycerol 3-phosphate + strcoa => 1,2-dioctadecanoyl-sn-glycerol 3-phosphate + CoA | cytosol_0 | 2.3.1.51 | MEint1363_CDS_447 or MEint1363_CDS_463 or MEint1363_CDS_551 | -
rxn10313_c0: isopentadecanoyl-lipoteichoic acid synthesis (n=24), linked, N-acetylglucosamine substituted | Isopentadecanoyllipoteichoic acid (n=24), linked, unsubstituted + 24 UDP-N-acetylglucosamine <=> Isopentadecanoyllipoteichoic acid (n=24), linked, N-acetyl-D-glucosamine + 24 UDP | cytosol_0 | 2.7.8.- | MEint1363_CDS_915 or MEint1363_CDS_140 | -
rxn00058_c0: Ferrocytochrome-c:oxygen oxidoreductase | 4 H+ + 4 Cytochrome c2+ + O2 <=> 2 H2O + 4 Cytochrome c3+ | cytosol_0 | 1.9.3.1 | MEint1363_CDS_430 or MEint1363_CDS_429 or MEint1363_CDS_423 | -
rxn08336_c0: dihydroorotic acid (menaquinone-8) | S-Dihydroorotate + Menaquinone 8 => Orotate + Menaquinol 8 | cytosol_0 | 1.3.3.1 | MEint1363_CDS_799 and MEint1363_CDS_798 | -
rxn02898_c0: O-Succinylbenzoyl-CoA 1,4-dihydroxy-2-naphthoate-lyase | Succinylbenzoyl-CoA => 1-4-Dihydroxy-2-naphthoate + CoA | cytosol_0 | 4.1.3.36 | MEint1363_CDS_753 or MEint1363_CDS_301 | -
rxn02268_c0: (S)-2-methylbutanoyl-CoA:oxygen 2,3-oxidoreductase | 2 2-Methylbutyryl-CoA + O2 => 2 H2O + 2 Tiglyl-CoA | cytosol_0 | 1.3.99.2 | MEint1363_CDS_584 | -
rxn04132_c0: rxn04132 | H2O + 5-Hydroxyisourate => CO2 + (R)-Allantoin | cytosol_0 | - | unknown gene | -
rxn04133_c0: rxn04133 | H2O + 5-Hydroxyisourate => Allantoin + CO2 | cytosol_0 | - | unknown gene | -
EX_cpd00067_e0: EX H | H+ <=> H_b | extracellular_0 | - | - | -
rxn03194_c0: (S)-2-Aceto-2-hydroxybutanoate pyruvate-lyase (carboxylating) | 2-Hydroxyethyl-ThPP + 2-Oxobutyrate <=> 2-Aceto-2-hydroxybutanoate + TPP | cytosol_0 | 2.2.1.6 | MEint1363_CDS_232 and MEint1363_CDS_233 | -
rxn02185_c0: 2-Acetolactate pyruvate-lyase (carboxylating) | ALCTT + TPP <=> 2-Hydroxyethyl-ThPP + Pyruvate | cytosol_0 | 2.2.1.6 | MEint1363_CDS_232 and MEint1363_CDS_233 | -
rxn06673_c0: Acetyl-CoA:carbon-dioxide ligase (ADP-forming) | Carboxybiotin-carboxyl-carrier protein + Acetyl-CoA => Holo-[carboxylase] + Malonyl-CoA | cytosol_0 | 6.4.1.2 | MEint1363_CDS_56 and MEint1363_CDS_56 | -
rxn06672_c0: biotin-carboxyl-carrier-protein:carbon-dioxide ligase (ADP-forming) | ATP + Holo-[carboxylase] + H2CO3 <=> H+ + Phosphate + Carboxybiotin-carboxyl-carrier protein + ADP | cytosol_0 | 6.3.4.14 | MEint1363_CDS_59 and MEint1363_CDS_59 and unknown genes | -

Genes: MEint1363_CDS_447, MEint1363_CDS_463, MEint1363_CDS_551, MEint1363_CDS_438, MEint1363_CDS_41, MEint1363_CDS_123, MEint1363_CDS_584, MEint1363_CDS_72, MEint1363_CDS_359, MEint1363_CDS_73, MEint1363_CDS_64, MEint1363_CDS_63, MEint1363_CDS_54, MEint1363_CDS_560, MEint1363_CDS_834, MEint1363_CDS_540, MEint1363_CDS_692, MEint1363_CDS_394, MEint1363_CDS_26, MEint1363_CDS_431, MEint1363_CDS_848, MEint1363_CDS_915, MEint1363_CDS_140, MEint1363_CDS_451, MEint1363_CDS_746, MEint1363_CDS_242, MEint1363_CDS_23, MEint1363_CDS_145, MEint1363_CDS_910, MEint1363_CDS_837, MEint1363_CDS_84, MEint1363_CDS_221, MEint1363_CDS_564, MEint1363_CDS_849, MEint1363_CDS_327, MEint1363_CDS_228, MEint1363_CDS_333, MEint1363_CDS_817, MEint1363_CDS_790, MEint1363_CDS_334, MEint1363_CDS_627, MEint1363_CDS_577, MEint1363_CDS_181, MEint1363_CDS_229, MEint1363_CDS_818, MEint1363_CDS_815, MEint1363_CDS_729, MEint1363_CDS_227, MEint1363_CDS_210, MEint1363_CDS_527, MEint1363_CDS_742, MEint1363_CDS_844, MEint1363_CDS_328, MEint1363_CDS_151, MEint1363_CDS_903, MEint1363_CDS_330, MEint1363_CDS_222, MEint1363_CDS_106, MEint1363_CDS_277, MEint1363_CDS_845, MEint1363_CDS_672, MEint1363_CDS_623, MEint1363_CDS_96, MEint1363_CDS_792, MEint1363_CDS_855, MEint1363_CDS_99, MEint1363_CDS_234, MEint1363_CDS_439, MEint1363_CDS_927, MEint1363_CDS_700, MEint1363_CDS_232, MEint1363_CDS_233, MEint1363_CDS_329, MEint1363_CDS_521, MEint1363_CDS_48, MEint1363_CDS_173, MEint1363_CDS_899, MEint1363_CDS_155, MEint1363_CDS_56, MEint1363_CDS_517, MEint1363_CDS_796, MEint1363_CDS_458, MEint1363_CDS_174, MEint1363_CDS_59, MEint1363_CDS_430, MEint1363_CDS_429, MEint1363_CDS_423, MEint1363_CDS_799, MEint1363_CDS_798, MEint1363_CDS_753, MEint1363_CDS_301, MEint1363_CDS_211